Pathway: Pyrimidine metabolism - Sphingobium indicum B90A
KEGG pathway sinb00240
Organism: Sphingobium indicum B90A (Prokaryotes > Bacteria > Alphaproteobacteria > Sphingobium)
Genes are placed on KEGG's reference pathway by orthology. The organism may not use every step.
Class: Metabolism > Nucleotide metabolism

Pyrimidine deoxyribonucleotide biosynthesis, UDP => dTTP (module M00938, complete in this genome)
(1) UDP => dUDP. dUDP + Thioredoxin disulfide + H2O <=> Thioredoxin + UDP (R02018, EC 1.17.4.1). Catalysed by ribonucleoside-diphosphate reductase alpha chain: SIDU_13090; ribonucleoside-diphosphate reductase beta chain: SIDU_13100.
(2) dUDP <=> dUTP. ATP + dUDP <=> ADP + dUTP (R02331, EC 2.7.4.6). Catalysed by nucleoside-diphosphate kinase: ndk (SIDU_02390).
(3) dUTP => dUMP. dUTP + H2O <=> dUMP + Diphosphate (R02100, EC 3.6.1.23). Catalysed by dUTP diphosphatase: SIDU_15840.
(4) dUMP => dTMP. dUMP + 5,10-Methylenetetrahydrofolate <=> Dihydrofolate + dTMP (R02101, EC 2.1.1.45). Catalysed by thymidylate synthase: SIDU_07800.
(5) dTMP => dTDP. ATP + dTMP <=> ADP + dTDP (R02094, EC 2.7.4.9). Catalysed by dTMP kinase: SIDU_06325.
(6) dTDP <=> dTTP. ATP + dTDP <=> ADP + dTTP (R02093, EC 2.7.4.6). Catalysed by nucleoside-diphosphate kinase: ndk.

Pyrimidine ribonucleotide biosynthesis, UMP => UDP/UTP,CDP/CTP (module M00052, complete in this genome)
(1) UMP <=> UDP. ATP + UMP <=> ADP + UDP (R00158, EC 2.7.4.22). Catalysed by uridylate kinase: pyrH (SIDU_02935).
(2) UDP <=> UTP. ATP + UDP <=> ADP + UTP (R00156, EC 2.7.4.6). Catalysed by nucleoside-diphosphate kinase: ndk.
(3) UTP => CTP. ATP + UTP + Ammonia <=> ADP + Orthophosphate + CTP (R00571, EC 6.3.4.2). Catalysed by CTP synthase: SIDU_06565. Alternatively: ATP + UTP + L-Glutamine + H2O <=> ADP + Orthophosphate + CTP + L-Glutamate (R00573, EC 6.3.4.2). Catalysed by CTP synthase: SIDU_06565.
(4) CTP <=> CDP. ATP + CDP <=> ADP + CTP (R00570, EC 2.7.4.6). Catalysed by nucleoside-diphosphate kinase: ndk.

Deoxyribonucleotide biosynthesis, ADP/GDP/CDP/UDP => dATP/dGTP/dCTP/dUTP (module M00053, complete in this genome)
(1) ADP => dADP. dADP + Thioredoxin disulfide + H2O <=> Thioredoxin + ADP (R02017, EC 1.17.4.1). Catalysed by ribonucleoside-diphosphate reductase alpha chain: SIDU_13090; ribonucleoside-diphosphate reductase beta chain: SIDU_13100.
(2) dADP => dATP. ATP + dADP <=> ADP + dATP (R01137, EC 2.7.4.6). Catalysed by nucleoside-diphosphate kinase: ndk.
(3) New starting compound: GDP => dGDP. dGDP + Thioredoxin disulfide + H2O <=> GDP + Thioredoxin (R02019, EC 1.17.4.1). Catalysed by ribonucleoside-diphosphate reductase alpha chain: SIDU_13090; ribonucleoside-diphosphate reductase beta chain: SIDU_13100.
(4) dGDP => dGTP. ATP + dGDP <=> ADP + dGTP (R01857, EC 2.7.4.6). Catalysed by nucleoside-diphosphate kinase: ndk.
(5) New starting compound: CDP => dCDP. dCDP + Thioredoxin disulfide + H2O <=> Thioredoxin + CDP (R02024, EC 1.17.4.1). Catalysed by ribonucleoside-diphosphate reductase alpha chain: SIDU_13090; ribonucleoside-diphosphate reductase beta chain: SIDU_13100.
(6) dCDP <=> dCTP. ATP + dCDP <=> ADP + dCTP (R02326, EC 2.7.4.6). Catalysed by nucleoside-diphosphate kinase: ndk.
(7) New starting compound: UDP => dUDP. Reaction R02018 (SIDU_13090, SIDU_13100), as in step 1 of module M00938.
(8) dUDP <=> dUTP. Reaction R02331 (ndk), as in step 2 of module M00938.

De novo pyrimidine biosynthesis, glutamine (+ PRPP) => UMP (module M00051, partly present)
(1) L-Glutamine => Carbamoyl phosphate. 2 ATP + L-Glutamine + HCO3- + H2O <=> 2 ADP + Orthophosphate + L-Glutamate + Carbamoyl phosphate (R00575, EC 6.3.5.5). Catalysed by carbamoyl-phosphate synthase large subunit: SIDU_07405, SIDU_16020; carbamoyl-phosphate synthase small subunit: SIDU_07420.
(2) Carbamoyl phosphate => N-Carbamoyl-L-aspartate. Carbamoyl phosphate + L-Aspartate <=> Orthophosphate + N-Carbamoyl-L-aspartate (R01397, EC 2.1.3.2). Catalysed by aspartate carbamoyltransferase catalytic subunit: pyrB (SIDU_01275).
(3) N-Carbamoyl-L-aspartate <=> (S)-Dihydroorotate. (S)-Dihydroorotate + H2O <=> N-Carbamoyl-L-aspartate (R01993, EC 3.5.2.3). Catalysed by dihydroorotase: SIDU_01270, SIDU_06945.
(4) (S)-Dihydroorotate <=> Orotate. (S)-Dihydroorotate + Quinone <=> Orotate + Hydroquinone (R01868, EC 1.3.5.2). Catalysed by dihydroorotate dehydrogenase: SIDU_16280.
(5) Orotate + 5-Phospho-alpha-D-ribose 1-diphosphate <=> Orotidine 5'-phosphate. Orotidine 5'-phosphate + Diphosphate <=> Orotate + 5-Phospho-alpha-D-ribose 1-diphosphate (R01870, EC 2.4.2.10). Catalysed by orotate phosphoribosyltransferase: SIDU_10430.
(6) Orotidine 5'-phosphate => UMP. Orotidine 5'-phosphate <=> UMP + CO2 (R00965, EC 4.1.1.23). Catalysed by orotidine-5'-phosphate decarboxylase: SIDU_07880.

Further reactions
- UMP => Uridine. UMP + H2O <=> Uridine + Orthophosphate (R00963, EC 3.1.3.5). Catalysed by 5'/3'-nucleotidase: SIDU_07940.
- dUMP => dUDP. ATP + dUMP <=> ADP + dUDP (R02098, EC 2.7.4.9). Catalysed by dTMP kinase: SIDU_06325.
- dUMP => Deoxyuridine. dUMP + H2O <=> Deoxyuridine + Orthophosphate (R02102, EC 3.1.3.5). Catalysed by 5'/3'-nucleotidase: SIDU_07940.
- Deoxyuridine => dUMP. ATP + Deoxyuridine <=> ADP + dUMP (R02099, EC 2.7.1.21). Catalysed by thymidine kinase: SIDU_06520.
- Deoxyuridine <=> Uracil. Deoxyuridine + Orthophosphate <=> Uracil + 2-Deoxy-D-ribose 1-phosphate (R02484, EC 2.4.2.4). Catalysed by thymidine phosphorylase: SIDU_12155.
- dTMP => Thymidine. dTMP + H2O <=> Thymidine + Orthophosphate (R01569, EC 3.1.3.5). Catalysed by 5'/3'-nucleotidase: SIDU_07940.
- Thymidine => dTMP. ATP + Thymidine <=> ADP + dTMP (R01567, EC 2.7.1.21). Catalysed by thymidine kinase: SIDU_06520.
- Thymidine <=> Thymine + 2-Deoxy-D-ribose 1-phosphate. Thymidine + Orthophosphate <=> Thymine + 2-Deoxy-D-ribose 1-phosphate (R01570, EC 2.4.2.4). Catalysed by thymidine phosphorylase: SIDU_12155.
- dTTP => dTMP. dTTP + H2O <=> dTMP + Diphosphate (R11323, EC 3.6.1.9, 3.6.1.-). Catalysed by nucleoside triphosphate diphosphatase: mazG (SIDU_06290); nucleoside triphosphate pyrophosphatase: SIDU_14775, SIDU_15750.
- UTP => UMP. UTP + H2O <=> UMP + Diphosphate (R00662, EC 3.6.1.9, 3.6.1.-). Catalysed by nucleoside triphosphate diphosphatase: mazG; nucleoside triphosphate pyrophosphatase: SIDU_14775, SIDU_15750.
- CTP => CMP. CTP + H2O <=> CMP + Diphosphate (R00515, EC 3.6.1.9, 3.6.1.-). Catalysed by nucleoside triphosphate diphosphatase: mazG; nucleoside triphosphate pyrophosphatase: SIDU_14775, SIDU_15750.
- CMP => Cytidine. CMP + H2O <=> Cytidine + Orthophosphate (R00511, EC 3.1.3.5). Catalysed by 5'/3'-nucleotidase: SIDU_07940.
- CMP <=> CDP. ATP + CMP <=> ADP + CDP (R00512, EC 2.7.4.25). Catalysed by CMP/dCMP kinase: SIDU_04600.
- dCMP => Deoxycytidine. dCMP + H2O <=> Deoxycytidine + Orthophosphate (R01664, EC 3.1.3.5). Catalysed by 5'/3'-nucleotidase: SIDU_07940.
- dCMP <=> dCDP. ATP + dCMP <=> ADP + dCDP (R01665, EC 2.7.4.25). Catalysed by CMP/dCMP kinase: SIDU_04600.
- 2'-Deoxy-5-hydroxymethylcytidine-5'-diphosphate => 2'-Deoxy-5-hydroxymethylcytidine-5'-triphosphate. 2'-Deoxy-5-hydroxymethylcytidine-5'-diphosphate + ATP <=> 2'-Deoxy-5-hydroxymethylcytidine-5'-triphosphate + ADP (R00139, EC 2.7.4.6). Catalysed by nucleoside-diphosphate kinase: ndk.
- Deoxycytidine => Deoxyuridine. Deoxycytidine + H2O <=> Deoxyuridine + Ammonia (R02485, EC 3.5.4.5). Catalysed by cytidine deaminase: SIDU_06750.
- dCTP => dUTP. dCTP + H2O <=> dUTP + Ammonia (R02325, EC 3.5.4.13). Catalysed by dCTP deaminase: dcd (SIDU_06755), SIDU_16745.
- Cytidine => Uridine. Cytidine + H2O <=> Uridine + Ammonia (R01878, EC 3.5.4.5). Catalysed by cytidine deaminase: SIDU_06750.
- 3'-UMP => Uridine. 3'-UMP + H2O <=> Uridine + Orthophosphate (R01877, EC 3.1.3.6). Catalysed by 5'/3'-nucleotidase: SIDU_07940.
- 3'-CMP => Cytidine. 3'-CMP + H2O <=> Cytidine + Orthophosphate (R02370, EC 3.1.3.6). Catalysed by 5'/3'-nucleotidase: SIDU_07940.

Modules complete in this genome
- Pyrimidine ribonucleotide biosynthesis, UMP => UDP/UTP,CDP/CTP (M00052)
- Deoxyribonucleotide biosynthesis, ADP/GDP/CDP/UDP => dATP/dGTP/dCTP/dUTP (M00053)
- Pyrimidine deoxyribonucleotide biosynthesis, UDP => dTTP (M00938)
